Path2Models BMID000000140365: Butanoate metabolism
Organism: Bacillus halodurans (strain ATCC BAA-125 / DSM 18197 / FERM 7344 / JCM 9153 / C-125)
26 reactions and 56 genes.
The model assigns no subsystems; reactions are grouped by the KEGG pathway of their KEGG reaction, so a group may be only a fragment of its pathway. Arrows are two-way because the pipeline did not curate directions.

1. (S)-3-Hydroxybutanoyl-CoA hydro-lyase (MNXR1863_i), EC 4.2.1.-, 4.2.1.116, 4.2.1.17, 4.2.1.55
   H2O + crotonoyl-CoA(4-) ⇌ (S)-3-hydroxybutanoyl-CoA(4-)  (intracellular)
   Genes: BH3101 or MetaCyc_GJC5_226_MONOMER or MetaCyc_GJC5_227_MONOMER or MetaCyc_GJC5_232_MONOMER or MetaCyc_GJC5_1933_MONOMER or MetaCyc_GJC5_2080_MONOMER or MetaCyc_GJC5_2666_MONOMER or MetaCyc_GJC5_3927_MONOMER

2. (S)-3-Hydroxybutanoyl-CoA:NAD+ oxidoreductase (MNXR2899_i), EC 1.1.1.157, 1.1.1.211, 1.1.1.35
   H(+) + NADH(2-) + acetoacetyl-CoA(4-) ⇌ (S)-3-hydroxybutanoyl-CoA(4-) + NAD(+)  (intracellular)
   Genes: BH3488 or BH0204 or BH1995 or BH3800

3. (S)-3-Hydroxybutanoyl-CoA:NADP+ oxidoreductase (MNXR5688_i), EC 1.1.1.157, 1.1.1.35
   H(+) + acetoacetyl-CoA(4-) + NADPH ⇌ (S)-3-hydroxybutanoyl-CoA(4-) + NADP(+)  (intracellular)
   Genes: BH0204 or BH1995 or BH3800 or BH3488

4. Succinate-semialdehyde:NADP+ oxidoreductase (MNXR4910_i), EC 1.2.1.16, 1.2.1.79
   2 H(+) + succinate(2-) + NADPH ⇌ 4-oxobutanoate + H2O + NADP(+)  (intracellular)
   Genes: BH0995 or BH3316 or MetaCyc_GJC5_1073_MONOMER or MetaCyc_GJC5_3415_MONOMER

5. R03545 (MNXR5472_i), EC 1.1.1.-
   H(+) + butanal + NADPH ⇌ butan-1-ol + NADP(+)  (intracellular)
   Genes: BH3344

6. R03544 (MNXR15352_i), EC 1.1.1.-
   H(+) + NADH(2-) + butanal ⇌ butan-1-ol + NAD(+)  (intracellular)
   Genes: BH3344 or MetaCyc_GJC5_3444_MONOMER

7. Succinate-semialdehyde:NAD+ oxidoreductase (MNXR4909_i), EC 1.2.1.16, 1.2.1.24
   2 H(+) + NADH(2-) + succinate(2-) ⇌ 4-oxobutanoate + H2O + NAD(+)  (intracellular)
   Genes: BH0995 or BH3316

8. (R)-Malate:NAD+ oxidoreductase (decarboxylating) (MNXR3382_i), EC 1.1.1.83
   (R)-malate(2-) + NAD(+) ⇌ NADH(2-) + CO(2) + pyruvate  (intracellular)
   Genes: BH1070

9. pyruvate:pyruvate acetaldehydetransferase (decarboxylating) (MNXR392_i), EC 2.2.1.6, 4.1.3.18
   H(+) + 2 pyruvate ⇌ CO(2) + 2-acetyllactate  (intracellular)
   Genes: BH3060 or BH3061 or BH3873 or MetaCyc_GJC5_3158_MONOMER or MetaCyc_GJC5_3976_MONOMER or MetaCyc_GJC5_3157_MONOMER

10. pyruvate:ferredoxin 2-oxidoreductase (CoA-acetylating) (MNXR56605_i), EC 1.2.7.-, 1.2.7.1
   H(+) + CO(2) + reduced ferredoxin + acetyl-CoA(4-) ⇌ CoA + oxidized ferredoxin + pyruvate  (intracellular)
   Genes: BH0213 or BH0214 or BH0215 or BH0216 or BH0776 or BH0777 or BH0778 or BH0779 or BH1822 or BH1823 or BH1824 or BH1825 or BH2652 or BH2653 or BH2654 or BH2655 or BH2764

11. 4-aminobutyrate transaminase (pyruvate dependent) (MNXR22781_i), EC 2.6.1.-, 2.6.1.96
   4-oxobutanoate + L-alanine zwitterion ⇌ 4-aminobutanoate + pyruvate  (intracellular)
   Genes: BH0991

12. 4-aminobutanoate:2-oxoglutarate aminotransferase (MNXR30569_i), EC 2.6.1.19
   4-oxobutanoate + L-glutamate ⇌ 4-aminobutanoate + 2-oxoglutarate  (intracellular)
   Genes: BH0991 or MetaCyc_GJC5_1069_MONOMER

13. Acetyl-CoA:formate C-acetyltransferase (MNXR4175_i), EC 1.97.1.4, 2.3.1.54
   CoA + pyruvate ⇌ acetyl-CoA(4-) + formate  (intracellular)
   Genes: BH0213 or BH0214 or BH0215 or BH0216 or BH0776 or BH0777 or BH0778 or BH0779 or BH1822 or BH1823 or BH1824 or BH1825 or BH2652 or BH2653 or BH2654 or BH2655 or BH2764

14. Acetyl-CoA:acetyl-CoA C-acetyltransferase (MNXR341_i), EC 2.3.1.16, 2.3.1.9
   CoA + acetoacetyl-CoA(4-) ⇌ 2 acetyl-CoA(4-)  (intracellular)
   Genes: BH1997 or BH2029 or BH3801

15. (S)-3-hydroxy-3-methylglutaryl-CoA acetoacetate-lyase (acetyl-CoA-forming) (MNXR2984_i), EC 4.1.3.4
   acetoacetate + acetyl-CoA(4-) ⇌ (3S)-3-hydroxy-3-methylglutaryl-CoA(5-)  (intracellular)
   Genes: BH1134 or MetaCyc_GJC5_1212_MONOMER

16. acetyl-CoA: 4-hydroxybutanoate CoA transferase (MNXR16028_i), EC 2.8.3.-
   acetyl-CoA(4-) + 4-hydroxybutyrate ⇌ 4-hydroxybutyryl-CoA(4-) + acetate  (intracellular)

17. 4-hydroxybutanoyl-CoA hydro-lyase (MNXR9004_i), EC 4.2.1.120
   H2O + vinylacetyl-CoA(4-) ⇌ 4-hydroxybutyryl-CoA(4-)  (intracellular)

18. Butanoyl-CoA:acetate CoA-transferase (MNXR980_i), EC 2.8.3.8
   acetyl-CoA(4-) + butyrate ⇌ butanoyl-CoA + acetate  (intracellular)
   Genes: MetaCyc_GJC5_2342_MONOMER

19. butanoyl-CoA:NADP+ 2,3-oxidoreductase (MNXR9231_i), EC 1.3.1.86
   H(+) + crotonoyl-CoA(4-) + NADPH ⇌ butanoyl-CoA + NADP(+)  (intracellular)
   Genes: MetaCyc_GJC5_1208_MONOMER or MetaCyc_GJC5_3587_MONOMER

20. butanoyl-CoA:phosphate butanoyltransferase (MNXR5821_i), EC 2.3.1.19
   CoA + butanoyl phosphate(2-) ⇌ butanoyl-CoA + phosphate  (intracellular)

21. 4-Hydroxybutanoate:NAD+ oxidoreductase (MNXR5495_i), EC 1.1.1.61
   H(+) + NADH(2-) + 4-oxobutanoate ⇌ 4-hydroxybutyrate + NAD(+)  (intracellular)

22. Succinate:ubiquinone oxidoreductase (MNXR35686_i), EC 1.3.5.1
   succinate(2-) + Ubiquinone ⇌ Ubiquinol + fumarate(2-)  (intracellular)
   Genes: BH3091 or BH3092 or BH3093

23. Maleate cis-trans-isomerase (MNXR3385_i), EC 5.2.1.1
   fumarate(2-) ⇌ maleate(2-)  (intracellular)

24. Vinylacetyl-CoA delta3-delta2-isomerase (MNXR6253_i), EC 5.3.3.3
   crotonoyl-CoA(4-) ⇌ vinylacetyl-CoA(4-)  (intracellular)

25. (3R)-3-Hydroxybutanoyl-CoA hydro-lyase (MNXR154_i), EC 1.1.1.36, 4.2.1.55
   H2O + crotonoyl-CoA(4-) ⇌ (R)-3-hydroxybutanoyl-CoA(4-)  (intracellular)
   Genes: MetaCyc_GJC5_2080_MONOMER

26. ATP:butanoate 1-phosphotransferase (MNXR6040_i), EC 2.7.2.7
   ATP + butyrate ⇌ butanoyl phosphate(2-) + ADP  (intracellular)
   Genes: MetaCyc_GJC5_3291_MONOMER

Genes: BH3488, BH0204, BH1995, BH3800, BH3101, MetaCyc_GJC5_226_MONOMER, MetaCyc_GJC5_227_MONOMER, MetaCyc_GJC5_232_MONOMER, MetaCyc_GJC5_1933_MONOMER, MetaCyc_GJC5_2080_MONOMER, MetaCyc_GJC5_2666_MONOMER, MetaCyc_GJC5_3927_MONOMER, BH1997, BH2029, BH3801, BH1134, MetaCyc_GJC5_1212_MONOMER, BH0995, BH3316, MetaCyc_GJC5_1073_MONOMER, MetaCyc_GJC5_3415_MONOMER, BH0991, MetaCyc_GJC5_1069_MONOMER, BH3060, BH3061, BH3873, MetaCyc_GJC5_3158_MONOMER, MetaCyc_GJC5_3976_MONOMER, MetaCyc_GJC5_3157_MONOMER, BH3344, MetaCyc_GJC5_3444_MONOMER, BH1070, BH0213, BH0214, BH0215, BH0216, BH0776, BH0777, BH0778, BH0779, BH1822, BH1823, BH1824, BH1825, BH2652, BH2653, BH2654, BH2655, BH2764, BH3091, BH3092, BH3093, MetaCyc_GJC5_1208_MONOMER, MetaCyc_GJC5_3587_MONOMER, MetaCyc_GJC5_2342_MONOMER, MetaCyc_GJC5_3291_MONOMER